Aromatic Compound degradation in an organism or community that the file does not name
Subsystem of P1_A10 (Mvgnu/glyclact), a genome-scale metabolic model of an organism or community that the file does not name. It holds 8 reactions and 2 genes.
The model file names no subsystems; reactions are grouped by the subsystem or pathway that their identifiers have in BiGG, VMH, KEGG or MetaCyc, so a group may be only a fragment of its pathway.

- Benzyl alcohol + NAD+ <=> Benzaldehyde + H+ + NADH in the cytosol. Benzyl alcohol dehydrogenase (EC 1.1.1.1, 1.1.1.21, 1.1.1.90), no gene assigned.
- Fumarate + Toluene <=> Benzylsuccinate in the cytosol. Benzylsuccinate synthase (EC 4.1.99.11), no gene assigned.
- Benzylsuccinate + Succinyl-CoA <=> Benzylsuccinyl-CoA + Succinate in the cytosol. Benzylsuccinate CoA-transferase (EC 2.8.3.15), no gene assigned.
- Benzylsuccinyl-CoA + FAD <=> FADH2 + E-Phenylitaconyl-CoA in the cytosol. Benzylsuccinyl-CoA dehydrogenase, no gene assigned.
- H2O + E-Phenylitaconyl-CoA <=> (Hydroxymethylphenyl)succinyl-CoA in the cytosol. Phenylitaconyl-CoA hydratase (EC 4.2.1.-), no gene assigned.
- (Hydroxymethylphenyl)succinyl-CoA + NAD+ <=> H+ + NADH + O-Succinylbenzoyl-CoA in the cytosol. 2-[hydroxy(phenyl)methyl]-succinyl-CoA dehydrogenase, encoded by BGGIACJH_00521.
- 4-Hydroxy-benzyl alcohol [periplasm] + Menaquinone 8 [cytosol] => 4-Hydroxybenzaldehyde [periplasm] + Menaquinol 8 [cytosol]. P-cresol methylhydroxylase / 4-hydroxybenzyl alcohol dehydrogenase(membrane bound, enzyme), no gene assigned.
- 4-Hydroxybenzaldehyde + H2O + NAD+ <=> 4-Hydroxybenzoate + 2 H+ + NADH in the cytosol. 4-hydroxybenzaldehyde dehydrogenase (EC 1.2.1.28, 1.2.1.64), encoded by BGGIACJH_00208.